Coproplasma_stercoravium_corn_gapFilled_adapted (ParkinsonLab/Chicken_microbiome): inosine-5'-phosphate biosynthesis I
Organism: an organism or community that the file does not name
3 reactions and 2 genes.

1. IMP 1,2-hydrolase (decyclizing), EC 3.5.4.10
   H2O + IMP <-> FAICAR  (cytosol)
   Genes: k141_1009_2080_470
   KEGG R01127; MetaNetX MNXR100783

2. 10-Formyltetrahydrofolate:5'-phosphoribosyl-5-amino-4-imidazolecarboxamide formyltransferase, EC 2.1.2.3
   10-Formyltetrahydrofolate + AICAR <-> Tetrahydrofolate + FAICAR  (cytosol)
   Genes: k141_1009_2080_470
   KEGG R04560; MetaNetX MNXR95639

3. 1-(5-Phosphoribosyl)-5-amino-4-carboxyimidazole:L-aspartate ligase (ADP-forming), EC 6.3.2.6
   ATP + L-Aspartate + 5'-Phosphoribosyl-4-carboxy-5-aminoimidazole -> H+ + ADP + Phosphate + SAICAR  (cytosol)
   Genes: k141_1239_1508_795
   MetaNetX MNXR103158

Genes: k141_1009_2080_470, k141_1239_1508_795